SRR9222120.asm1 (Gibbons-Lab/2021_microbiome_course_data): Transport, Inner Membrane (part 2 of 2)
Organism: an organism or community that the file does not name
181 reactions and 120 genes.
The model file names no subsystems; reactions are grouped by the subsystem or pathway that their identifiers have in BiGG, VMH, KEGG or MetaCyc, so a group may be only a fragment of its pathway.

- Methanol [periplasm] <=> Methanol [cytosol]. Methanol reversible transport via diffusion (periplasm), spontaneous (no gene).
- ATP [cytosol] + H2O [cytosol] + D-Methionine [periplasm] => ADP [cytosol] + H+ [cytosol] + D-Methionine [cytosol] + Phosphate [cytosol]. D-methionine transport via ABC system (periplasm), encoded by (k141_101_146 and k141_101_147) or (k141_101_145 and k141_101_146 and k141_101_147) or (k141_101_145 and k141_101_146 and k141_135_43) or (k141_135_43 and k141_135_44 and k141_135_45).
- Nitrogen [periplasm] <=> Nitrogen [cytosol]. Nitrogen exchange, diffusion (periplasm), no gene assigned.
- H+ [periplasm] + Ammonium [cytosol] => H+ [cytosol] + Ammonium [periplasm]. Ammonia transport out via proton antiport, encoded by k141_25_39.
- NMN [periplasm] => NMN [cytosol]. NMN permease (periplasm), encoded by k141_47_2.
- ATP [cytosol] + H2O [cytosol] + Nitrate [periplasm] => ADP [cytosol] + H+ [cytosol] + Nitrate [cytosol] + Phosphate [cytosol]. Nitrate transport via ABC system (periplasm) (EC 3.6.3.26), encoded by k141_65_133 or k141_73_69 or (k141_65_133 and k141_73_69) or (k141_73_68 and k141_73_69) or (k141_65_133 and k141_73_68 and k141_73_69).
- ATP [cytosol] + H2O [cytosol] + Ornithine [periplasm] => ADP [cytosol] + H+ [cytosol] + Ornithine [cytosol] + Phosphate [cytosol]. Ornithine transport via ABC system (periplasm) (EC 3.6.3.21), encoded by k141_101_147 or k141_36_10 or (k141_130_6 and k141_36_10) or (k141_136_22 and k141_36_10) or (k141_102_9 and k141_136_20 and k141_36_10).
- ATP [cytosol] + H2O [cytosol] + 1,2-didodecanoyl-sn-glycerol 3-phosphate [cytosol] => ADP [cytosol] + H+ [cytosol] + 1,2-didodecanoyl-sn-glycerol 3-phosphate [periplasm] + Phosphate [cytosol]. Phosphatidate transport via ABC system (n-C12:0, periplasm), encoded by k141_70_15.
- ATP [cytosol] + H2O [cytosol] + 1,2-ditetradecanoyl-sn-glycerol 3-phosphate [cytosol] => ADP [cytosol] + H+ [cytosol] + 1,2-ditetradecanoyl-sn-glycerol 3-phosphate [periplasm] + Phosphate [cytosol]. Phosphatidate transport via ABC system (n-C14:0, periplasm), encoded by k141_70_15.
- ATP [cytosol] + H2O [cytosol] + 1,2-ditetradec-7-enoyl-sn-glycerol 3-phosphate [cytosol] => ADP [cytosol] + H+ [cytosol] + 1,2-ditetradec-7-enoyl-sn-glycerol 3-phosphate [periplasm] + Phosphate [cytosol]. Phosphatidate transport via ABC system (n-C14:1, periplasm), encoded by k141_70_15.
- ATP [cytosol] + H2O [cytosol] + 1,2-dihexadecanoyl-sn-glycerol 3-phosphate [cytosol] => ADP [cytosol] + H+ [cytosol] + 1,2-dihexadecanoyl-sn-glycerol 3-phosphate [periplasm] + Phosphate [cytosol]. Phosphatidate transport via ABC system (n-C16:0, periplasm), encoded by k141_70_15.
- ATP [cytosol] + H2O [cytosol] + 1,2-dihexadec-9-enoyl-sn-glycerol 3-phosphate [cytosol] => ADP [cytosol] + H+ [cytosol] + 1,2-dihexadec-9-enoyl-sn-glycerol 3-phosphate [periplasm] + Phosphate [cytosol]. Phosphatidate transport via ABC system (n-C16:1, periplasm), encoded by k141_70_15.
- ATP [cytosol] + H2O [cytosol] + 1,2-dioctadecanoyl-sn-glycerol 3-phosphate [cytosol] => ADP [cytosol] + H+ [cytosol] + 1,2-dioctadecanoyl-sn-glycerol 3-phosphate [periplasm] + Phosphate [cytosol]. Phosphatidate transport via ABC system (n-C18:0, periplasm), encoded by k141_70_15.
- ATP [cytosol] + H2O [cytosol] + 1,2-dioctadec-11-enoyl-sn-glycerol 3-phosphate [cytosol] => ADP [cytosol] + H+ [cytosol] + 1,2-dioctadec-11-enoyl-sn-glycerol 3-phosphate [periplasm] + Phosphate [cytosol]. Phosphatidate transport via ABC system (n-C18:1, periplasm), encoded by k141_70_15.
- ATP [cytosol] + H2O [cytosol] + Phosphatidylethanolamine (didodecanoyl, n-C12:0) [cytosol] => ADP [cytosol] + H+ [cytosol] + Phosphatidylethanolamine (didodecanoyl, n-C12:0) [periplasm] + Phosphate [cytosol]. Phosphatidylethanolamine transport via ABC system (n-C12:0, periplasm), encoded by k141_70_15.
- ATP [cytosol] + H2O [cytosol] + Phosphatidylethanolamine (ditetradec-7-enoyl, n-C14:1) [cytosol] => ADP [cytosol] + H+ [cytosol] + Phosphatidylethanolamine (ditetradec-7-enoyl, n-C14:1) [periplasm] + Phosphate [cytosol]. Phosphatidylethanolamine transport via ABC system (n-C14:1, periplasm), encoded by k141_70_15.
- ATP [cytosol] + H2O [cytosol] + Phosphatidylethanolamine (dihexadec-9enoyl, n-C16:1) [cytosol] => ADP [cytosol] + H+ [cytosol] + Phosphatidylethanolamine (dihexadec-9enoyl, n-C16:1) [periplasm] + Phosphate [cytosol]. Phosphatidylethanolamine transport via ABC system (n-C16:1, periplasm), encoded by k141_70_15.
- ATP [cytosol] + H2O [cytosol] + Phosphatidylglycerol (didodecanoyl, n-C12:0) [cytosol] => ADP [cytosol] + H+ [cytosol] + Phosphatidylglycerol (didodecanoyl, n-C12:0) [periplasm] + Phosphate [cytosol]. Phosphatidylglycerol transport via ABC system (n-C12:0, periplasm), encoded by k141_70_15.
- ATP [cytosol] + H2O [cytosol] + Phosphatidylglycerol (ditetradecanoyl, n-C14:0) [cytosol] => ADP [cytosol] + H+ [cytosol] + Phosphatidylglycerol (ditetradecanoyl, n-C14:0) [periplasm] + Phosphate [cytosol]. Phosphatidylglycerol transport via ABC system (n-C14:0, periplasm), encoded by k141_70_15.
- ATP [cytosol] + H2O [cytosol] + Phosphatidylglycerol (ditetradec-7-enoyl, n-C14:1) [cytosol] => ADP [cytosol] + H+ [cytosol] + Phosphatidylglycerol (ditetradec-7-enoyl, n-C14:1) [periplasm] + Phosphate [cytosol]. Phosphatidylglycerol transport via ABC system (n-C14:1, periplasm), encoded by k141_70_15.
- ATP [cytosol] + H2O [cytosol] + Phosphatidylglycerol (dihexadecanoyl, n-C16:0) [cytosol] => ADP [cytosol] + H+ [cytosol] + Phosphatidylglycerol (dihexadecanoyl, n-C16:0) [periplasm] + Phosphate [cytosol]. Phosphatidylglycerol transport via ABC system (n-C16:0, periplasm), encoded by k141_70_15.
- ATP [cytosol] + H2O [cytosol] + Phosphatidylglycerol (dihexadec-9-enoyl, n-C16:1) [cytosol] => ADP [cytosol] + H+ [cytosol] + Phosphatidylglycerol (dihexadec-9-enoyl, n-C16:1) [periplasm] + Phosphate [cytosol]. Phosphatidylglycerol transport via ABC system (n-C16:1, periplasm), encoded by k141_70_15.
- ATP [cytosol] + H2O [cytosol] + Phosphatidylglycerol (dioctadecanoyl, n-C18:0) [cytosol] => ADP [cytosol] + H+ [cytosol] + Phosphatidylglycerol (dioctadecanoyl, n-C18:0) [periplasm] + Phosphate [cytosol]. Phosphatidylglycerol transport via ABC system (n-C18:0, periplasm), encoded by k141_70_15.
- ATP [cytosol] + H2O [cytosol] + Phosphatidylglycerol (dioctadec-11-enoyl, n-C18:1) [cytosol] => ADP [cytosol] + H+ [cytosol] + Phosphatidylglycerol (dioctadec-11-enoyl, n-C18:1) [periplasm] + Phosphate [cytosol]. Phosphatidylglycerol transport via ABC system (n-C18:1, periplasm), encoded by k141_70_15.
- ATP [cytosol] + H2O [cytosol] + Phosphatidylglycerophosphate (didodecanoyl, n-C12:0) [cytosol] => ADP [cytosol] + H+ [cytosol] + Phosphatidylglycerophosphate (didodecanoyl, n-C12:0) [periplasm] + Phosphate [cytosol]. Phosphatidylglycerophosphate transport via ABC system (n-C12:0, periplasm), encoded by k141_70_15.
- ATP [cytosol] + H2O [cytosol] + Phosphatidylglycerophosphate (ditetradecanoyl, n-C14:0) [cytosol] => ADP [cytosol] + H+ [cytosol] + Phosphatidylglycerophosphate (ditetradecanoyl, n-C14:0) [periplasm] + Phosphate [cytosol]. Phosphatidylglycerophosphate transport via ABC system (n-C14:0, periplasm), encoded by k141_70_15.
- ATP [cytosol] + H2O [cytosol] + Phosphatidylglycerophosphate (ditetradec-7-enoyl, n-C14:1) [cytosol] => ADP [cytosol] + H+ [cytosol] + Phosphatidylglycerophosphate (ditetradec-7-enoyl, n-C14:1) [periplasm] + Phosphate [cytosol]. Phosphatidylglycerophosphate transport via ABC system (n-C14:1, periplasm), encoded by k141_70_15.
- ATP [cytosol] + H2O [cytosol] + Phosphatidylglycerophosphate (dihexadecanoyl, n-C16:0) [cytosol] => ADP [cytosol] + H+ [cytosol] + Phosphatidylglycerophosphate (dihexadecanoyl, n-C16:0) [periplasm] + Phosphate [cytosol]. Phosphatidylglycerophosphate transport via ABC system (n-C16:0, periplasm), encoded by k141_70_15.
- ATP [cytosol] + H2O [cytosol] + Phosphatidylglycerophosphate (dihexadec-9-enoyl, n-C16:1) [cytosol] => ADP [cytosol] + H+ [cytosol] + Phosphatidylglycerophosphate (dihexadec-9-enoyl, n-C16:1) [periplasm] + Phosphate [cytosol]. Phosphatidylglycerophosphate transport via ABC system (n-C16:1, periplasm), encoded by k141_70_15.
- ATP [cytosol] + H2O [cytosol] + Phosphatidylglycerophosphate (dioctadecanoyl, n-C18:0) [cytosol] => ADP [cytosol] + H+ [cytosol] + Phosphatidylglycerophosphate (dioctadecanoyl, n-C18:0) [periplasm] + Phosphate [cytosol]. Phosphatidylglycerophosphate transport via ABC system (n-C18:0, periplasm), encoded by k141_70_15.
- ATP [cytosol] + H2O [cytosol] + Phosphatidylglycerophosphate (dioctadec-11-enoyl, n-C18:1) [cytosol] => ADP [cytosol] + H+ [cytosol] + Phosphatidylglycerophosphate (dioctadec-11-enoyl, n-C18:1) [periplasm] + Phosphate [cytosol]. Phosphatidylglycerophosphate transport via ABC system (n-C18:1, periplasm), encoded by k141_70_15.
- 3 Sodium [periplasm] + Phosphate [periplasm] => 3 Sodium [cytosol] + Phosphate [cytosol]. Phosphate transport in via three Na+ symporter (periplasm), encoded by k141_103_31.
- ATP [cytosol] + H2O [cytosol] + L-Prolinylglycine [periplasm] => ADP [cytosol] + H+ [cytosol] + Phosphate [cytosol] + L-Prolinylglycine [cytosol]. L-Prolinylglycine (Pro-Gly) transport via ABC system (periplasm), encoded by (k141_64_18 and k141_64_19 and k141_64_20 and k141_64_21) or (k141_20_26 and k141_64_18 and k141_64_19 and k141_64_20 and k141_64_21) or (k141_32_12 and k141_64_18 and k141_64_19 and k141_64_20 and k141_64_21) or (k141_64_18 and k141_64_19 and k141_64_20 and k141_64_21 and k141_64_22).
- ATP [cytosol] + H2O [cytosol] + L-Proline [periplasm] => ADP [cytosol] + H+ [cytosol] + Phosphate [cytosol] + L-Proline [cytosol]. L-proline transport via ABC system (periplasm), encoded by k141_135_43 or k141_135_56 or k141_160_11 or k141_65_133 or (k141_130_7 and k141_36_11).
- Pseudouridine [periplasm] => Pseudouridine [cytosol]. Pseudouridine transport via permease, encoded by k141_3_205.
- ATP [cytosol] + H2O [cytosol] + Putrescine [periplasm] => ADP [cytosol] + H+ [cytosol] + Phosphate [cytosol] + Putrescine [cytosol]. Putrescine transport via ABC system (periplasm) (EC 3.6.3.31), encoded by k141_159_7 or k141_159_9 or (k141_159_7 and k141_54_22) or (k141_146_30 and k141_159_8 and k141_54_23) or (k141_159_7 and k141_159_8 and k141_159_9) or (k141_159_10 and k141_159_7 and k141_159_8 and k141_159_9) or (k141_159_7 and k141_159_8 and k141_159_9 and k141_54_25).
- ATP [cytosol] + H2O [cytosol] + D-Ribose [periplasm] => ADP [cytosol] + H+ [cytosol] + Phosphate [cytosol] + D-Ribose [cytosol]. D-ribose transport via ABC system (periplasm) (EC 3.6.3.17), encoded by k141_65_160 or k141_86_42.
- ATP [cytosol] + H2O [cytosol] + Salmochelin-S4 [cytosol] => ADP [cytosol] + H+ [cytosol] + Phosphate [cytosol] + Salmochelin-S4 [periplasm]. Salmochelin S4 transport via ABC system periplasm, encoded by k141_53_37 or k141_70_15.
- ATP [cytosol] + H2O [cytosol] + Sulfite [periplasm] => ADP [cytosol] + H+ [cytosol] + Phosphate [cytosol] + Sulfite [cytosol]. Sulfite transport via ABC system (periplasm), encoded by k141_146_30 or (k141_13_44 and k141_73_69).
- Phosphoenolpyruvate [cytosol] + Sucrose [periplasm] => Pyruvate [cytosol] + Sucrose 6-phosphate [cytosol]. Sucrose transport via PEP:Pyr  (periplasm), encoded by k141_101_130 or (k141_146_38 and k141_146_40) or (k141_146_38 and k141_146_40 and k141_3_149).
- Phosphoenolpyruvate [cytosol] + D-Tagatose [periplasm] => Pyruvate [cytosol] + D-Tagatose-1-phosphate [cytosol]. D Tagatose transport via PEPPyr PTS periplasm, encoded by k141_146_38 and k141_85_16.
- H+ [periplasm] + Thymidine [periplasm] => H+ [cytosol] + Thymidine [cytosol]. Thymidine transport in via proton symport (periplasm), encoded by k141_3_205.
- ATP [cytosol] + H2O [cytosol] + L-Threonine [periplasm] => ADP [cytosol] + H+ [cytosol] + Phosphate [cytosol] + L-Threonine [cytosol]. L-threonine transport via ABC system (periplasm), encoded by k141_160_11 or k141_26_59 or k141_53_32.
- 2 4 6 Trinitrotoluene [periplasm] => 2 4 6 Trinitrotoluene [cytosol]. Trinitrotoluene transport via diffusion  periplasm to cytosol  irreversible, no gene assigned.
- Phosphoenolpyruvate [cytosol] + Trehalose [periplasm] => Pyruvate [cytosol] + Alpha,alpha'-Trehalose 6-phosphate [cytosol]. Trehalose transport via PEP:Pyr PTS (periplasm) (EC 2.7.1.69), encoded by (k141_146_38 and k141_146_40) or (k141_146_40 and k141_85_44) or (k141_146_38 and k141_146_40 and k141_85_44).
- H+ [periplasm] + Urate [periplasm] => H+ [cytosol] + Urate [cytosol]. Uric acid transporter, encoded by k141_25_63.
- Urea [periplasm] <=> Urea [cytosol]. Urea transport via facilitate diffusion (periplasm), no gene assigned.
- H+ [periplasm] + Xanthine [periplasm] => H+ [cytosol] + Xanthine [cytosol]. Xanthine transport in via proton symport (periplasm), encoded by k141_25_63 or k141_73_35.
- ATP [cytosol] + H2O [cytosol] + D-Xylose [periplasm] => ADP [cytosol] + H+ [cytosol] + Phosphate [cytosol] + D-Xylose [cytosol]. D-xylose transport via ABC system (periplasm), encoded by k141_86_42.
- H+ [periplasm] + D-Xylose [periplasm] => H+ [cytosol] + D-Xylose [cytosol]. D-xylose transport in via proton symport (periplasm), encoded by k141_103_61.
- Cadmium [cytosol] + H+ [periplasm] + Potassium [periplasm] => Cadmium [periplasm] + H+ [cytosol] + Potassium [cytosol]. Cadmium (Cd+2) transport out via proton antiport (periplasm), encoded by k141_3_190.
- Potassium [cytosol] + Ammonium [periplasm] => Potassium [periplasm] + Ammonium [cytosol]. Ammonium transport out via K+ antiport (periplasm), encoded by k141_53_27.
- Co2+ [cytosol] + H+ [periplasm] + Potassium [periplasm] => Co2+ [periplasm] + H+ [cytosol] + Potassium [cytosol]. Cobalt transport out via proton antiporter (periplasm), encoded by k141_3_190.
- Fe2+ [cytosol] + H+ [periplasm] + Potassium [periplasm] => Fe2+ [periplasm] + H+ [cytosol] + Potassium [cytosol]. Iron(II) transport out via antiport (periplasm), encoded by k141_3_190.
- Fe2+ [periplasm] + GTP [cytosol] + H2O [cytosol] => Fe2+ [cytosol] + GDP [cytosol] + H+ [cytosol] + Phosphate [cytosol]. Iron (II) transport via ABC system (GTP) (periplasm), encoded by k141_144_211 or k141_73_76.
- H+ [periplasm] + Potassium [periplasm] + Nickel [cytosol] => H+ [cytosol] + Potassium [cytosol] + Nickel [periplasm]. Nickel transport out via antiport (periplasm), encoded by k141_3_190.
- H+ [periplasm] + Potassium [periplasm] + Zinc [cytosol] => H+ [cytosol] + Potassium [cytosol] + Zinc [periplasm]. Zinc transport out via antiport (periplasm), encoded by k141_3_190.
- ATP [cytosol] + D-Carnitine [periplasm] + H2O [cytosol] => ADP [cytosol] + D-Carnitine [cytosol] + H+ [cytosol] + Phosphate [cytosol]. D-carnitine transport via ABC system (periplasm), encoded by k141_135_43 or k141_160_11.
- D-Carnitine [cytosol] + L-Carnitine [periplasm] => D-Carnitine [periplasm] + L-Carnitine [cytosol]. L-carnitine/D-carnitine antiporter (periplasm), no gene assigned.
- ATP [cytosol] + Chromate [periplasm] + H2O [cytosol] => ADP [cytosol] + Chromate [cytosol] + H+ [cytosol] + Phosphate [cytosol]. Chromate transport via ABC system (periplasm), encoded by k141_146_30 or (k141_13_44 and k141_73_69).
- Chromate [cytosol] + H+ [periplasm] => Chromate [periplasm] + H+ [cytosol]. Chromate transport out via proton antiport (cytoplasm to periplasm), encoded by k141_8_40.
- ATP [cytosol] + L-Cysteine [cytosol] + H2O [cytosol] => ADP [cytosol] + L-Cysteine [periplasm] + H+ [cytosol] + Phosphate [cytosol]. L-cysteine export via ABC system (cytoplasm to periplasm) (EC 3.6.3.21), encoded by (k141_102_39 and k141_13_94) or (k141_13_94 and k141_53_38) or (k141_13_94 and k141_70_14).
- ATP [cytosol] + L-Cysteine [periplasm] + H2O [cytosol] => ADP [cytosol] + L-Cysteine [cytosol] + H+ [cytosol] + Phosphate [cytosol]. L-cysteine uptake via ABC system (periplasm) (EC 3.6.3.21), encoded by (k141_102_10 and k141_102_9 and k141_136_20) or (k141_102_9 and k141_130_7 and k141_136_20).
- Formate [periplasm] + H+ [periplasm] => Formate [cytosol] + H+ [cytosol]. Formate transport via proton symport (uptake only, periplasm), encoded by k141_144_24.
- Formate [cytosol] => Formate [periplasm]. Formate transport via diffusion (cytoplasm to periplasm), encoded by k141_144_24.
- ATP [cytosol] + Glycine betaine [periplasm] + H2O [cytosol] => ADP [cytosol] + Glycine betaine [cytosol] + H+ [cytosol] + Phosphate [cytosol]. Glycine betaine transport via ABC system (periplasm), encoded by k141_135_43 or k141_20_5 or k141_3_200 or k141_65_133 or (k141_25_20 and k141_92_16).
- Glycine betaine [cytosol] + H+ [periplasm] => Glycine betaine [periplasm] + H+ [cytosol]. Glycine betaine transport via proton antiport (periplasm), no gene assigned.
- ATP [cytosol] + Reduced glutathione [cytosol] + H2O [cytosol] => ADP [cytosol] + Reduced glutathione [periplasm] + H+ [cytosol] + Phosphate [cytosol]. Glutathione export via ABC system (cytoplasm to periplasm), encoded by k141_70_15 or (k141_102_39 and k141_13_94) or (k141_13_94 and k141_53_38) or (k141_13_94 and k141_70_14).
- ATP [cytosol] + Reduced glutathione [periplasm] + H2O [cytosol] => ADP [cytosol] + Reduced glutathione [cytosol] + H+ [cytosol] + Phosphate [cytosol]. Reduced glutathione via ABC system (periplasm), encoded by (k141_138_67 and k141_20_28 and k141_64_21 and k141_64_22) or (k141_20_28 and k141_20_30 and k141_32_12 and k141_64_21) or (k141_20_28 and k141_20_30 and k141_64_21 and k141_64_22).
- ATP [cytosol] + H2O [cytosol] + L-Isoleucine [periplasm] => ADP [cytosol] + H+ [cytosol] + L-Isoleucine [cytosol] + Phosphate [cytosol]. L-isoleucine transport via ABC system (periplasm), encoded by k141_160_11 or k141_26_59 or k141_53_32 or k141_65_83 or (k141_130_7 and k141_36_11).
- H+ [periplasm] + L-Isoleucine [cytosol] => H+ [cytosol] + L-Isoleucine [periplasm]. L-isoleucine transport out via proton antiport (periplasm), encoded by k141_13_98.
- H+ [periplasm] + L-Isoleucine [periplasm] => H+ [cytosol] + L-Isoleucine [cytosol]. L-isoleucine reversible transport via proton symport (periplasm), encoded by k141_3_233.
- ATP [cytosol] + H2O [cytosol] + L-Leucine [periplasm] => ADP [cytosol] + H+ [cytosol] + L-Leucine [cytosol] + Phosphate [cytosol]. L-leucine transport via ABC system (periplasm), encoded by k141_135_56 or k141_160_11 or k141_26_59 or k141_53_32 or k141_65_83 or (k141_130_7 and k141_36_11).
- H+ [periplasm] + L-Leucine [cytosol] => H+ [cytosol] + L-Leucine [periplasm]. L-leucine transport out via proton antiport (periplasm), encoded by k141_13_98.
- H+ [periplasm] + L-Leucine [periplasm] => H+ [cytosol] + L-Leucine [cytosol]. L-leucine reversible transport via proton symport (periplasm), encoded by k141_3_233.
- ATP [cytosol] + H2O [cytosol] + L-Methionine [periplasm] => ADP [cytosol] + H+ [cytosol] + L-Methionine [cytosol] + Phosphate [cytosol]. L-methionine transport via ABC system (periplasm), encoded by (k141_101_146 and k141_101_147) or (k141_130_7 and k141_36_11) or (k141_101_145 and k141_101_146 and k141_101_147) or (k141_101_145 and k141_101_146 and k141_135_43) or (k141_135_43 and k141_135_44 and k141_135_45).
- H+ [periplasm] + L-Methionine [cytosol] => H+ [cytosol] + L-Methionine [periplasm]. L-methionine tranport out via proton antiport (periplasm), encoded by k141_13_98.
- Manganese [cytosol] => Manganese [periplasm]. Manganese transport in via permease (no H+), encoded by k141_73_13.
- H+ [periplasm] + Manganese [periplasm] => H+ [cytosol] + Manganese [cytosol]. Manganese (Mn+2) transport in via proton symport (periplasm), encoded by k141_85_32.
- ATP [cytosol] + H2O [cytosol] + Protoheme [periplasm] => ADP [cytosol] + H+ [cytosol] + Protoheme [cytosol] + Phosphate [cytosol]. Protoheme transport via ABC system  periplasm to cytosol, encoded by k141_65_11.
- ATP [cytosol] + H2O [cytosol] + Protoheme [cytosol] => ADP [cytosol] + H+ [cytosol] + Protoheme [periplasm] + Phosphate [cytosol]. Protoheme transport via ABC system (periplasm) (EC 3.6.3.41), no gene assigned.
- ATP [cytosol] + H2O [cytosol] + Spermidine [periplasm] => ADP [cytosol] + H+ [cytosol] + Phosphate [cytosol] + Spermidine [cytosol]. Spermidine transport via ABC system (periplasm) (EC 3.6.3.31), encoded by k141_159_9 or (k141_159_7 and k141_54_22) or (k141_146_30 and k141_159_8 and k141_54_23) or (k141_159_10 and k141_159_7 and k141_159_8 and k141_159_9).
- H+ [periplasm] + Spermidine [cytosol] => H+ [cytosol] + Spermidine [periplasm]. Spermidine transport out via proton antiport (periplasm), no gene assigned.
- H+ [periplasm] + Uracil [periplasm] => H+ [cytosol] + Uracil [cytosol]. Uracil transport in via proton symport (periplasm), encoded by k141_25_63 or k141_73_35.
- Uracil [cytosol] => Uracil [periplasm]. Uracil export via facillitated diffusion (periplasm), no gene assigned.
- ATP [cytosol] + H2O [cytosol] + L-Valine [periplasm] => ADP [cytosol] + H+ [cytosol] + Phosphate [cytosol] + L-Valine [cytosol]. L-valine transport via ABC system (periplasm), encoded by k141_160_11 or k141_26_59 or k141_53_32 or k141_65_83 or (k141_130_7 and k141_36_11).
- H+ [periplasm] + L-Valine [cytosol] => H+ [cytosol] + L-Valine [periplasm]. L-valine transport out via proton antiport (periplasm), encoded by k141_13_98.
- H+ [periplasm] + L-Valine [periplasm] => H+ [cytosol] + L-Valine [cytosol]. L-valine reversible transport via proton symport (periplasm), encoded by k141_3_233.